One subsystem of 76856.6 (emmamglass/Bacterial_Pathogens_GENRE_Database), a genome-scale metabolic model of Fusobacterium nucleatum subsp. nucleatum: 9 reactions and 9 genes.
The model file names no subsystems; reactions are grouped by the subsystem or pathway that their identifiers have in BiGG, VMH, KEGG or MetaCyc, so a group may be only a fragment of its pathway.
Identifiers like fnu:FN1757 are KEGG genes, often of other species, which seem to stand in for this genome's matching genes.

1. rxn02485
   Toxopyrimidine => AIR  (cytosol)
   Genes: fnu:FN1757

2. 1-Deoxy-D-Xylulose-5-Phosphate Synthase, EC 2.2.1.7
   Pyruvate + H+ + Glyceraldehyde3-phosphate => CO2 + 1-deoxy-D-xylulose5-phosphate  (cytosol)
   Genes: fnu:FN1464 or fnu:FN1208

3. Hydroxymethylpyrimidine Kinase (Phosphorylating), EC 2.7.1.49
   ATP + Toxopyrimidine <=> ADP + H+ + 4-Amino-5-phosphomethyl-2-methylpyrimidine  (cytosol)
   Genes: fnu:FN1759

4. Hydroxymethylpyrimidine Phosphokinase, EC 2.7.4.7
   4-Amino-5-phosphomethyl-2-methylpyrimidine + ATP <=> ADP + 4-Amino-2-methyl-5-diphosphomethylpyrimidine  (cytosol)
   Genes: fnu:FN1759

5. Tmp-Ppase, EC 2.5.1.3
   4-Methyl-5--2-phosphoethyl-thiazole + 4-Amino-2-methyl-5-diphosphomethylpyrimidine + H+ <=> Thiamine phosphate + PPi  (cytosol)
   Genes: fnu:FN1758 or fnu:FN1752

6. Rxnqt-4191.D, EC 3.1.3.-, 3.1.3.100, 3.1.3.2
   H2O + Thiamine phosphate => Phosphate + H+ + Thiamin  (cytosol)
   Genes: fnu:FN0679 or psuu:Psuf_007680

7. Thiamine Pyrophosphokinase, EC 2.7.6.2
   Thiamin + ATP <=> TPP + AMP + H+  (cytosol)
   Genes: fnu:FN0890

8. Thiamin Diphosphate Phosphohydrolase, EC 3.6.1.15
   H2O + TPP <=> Phosphate + H+ + Thiamine phosphate  (cytosol)
   Genes: fnu:FN0679 or psuu:Psuf_007680

9. rxn40428_c
   4-Amino-5-phosphomethyl-2-methylpyrimidine => Pyridoxal phosphate + L-Histidine  (cytosol)

Subsystem: Thiamine metabolism